A KEGG organism pathway
Organism: Nocardiopsis dassonvillei (Prokaryotes > Bacteria > Actinomycetota > Nocardiopsis)
The steps and any description are KEGG's general ones. This genome's genes are matched to them by orthology.

Reaction sequence 1:
Step 1: Nitrate => Nitrite. Nitrite + Acceptor + H2O <=> Nitrate + Reduced acceptor (R00798, EC 1.7.99.-). Catalysed by assimilatory nitrate reductase electron transfer subunit: Ndas_2168; nitrate reductase / nitrite oxidoreductase, alpha subunit: Ndas_4429; nitrate reductase / nitrite oxidoreductase, beta subunit: Ndas_4428; assimilatory nitrate reductase catalytic subunit: Ndas_2167; nitrate reductase gamma subunit: Ndas_4426. Alternatively: Nitrate + Hydroquinone <=> Nitrite + Quinone + H2O (R09497, EC 1.7.5.1). Catalysed by nitrate reductase / nitrite oxidoreductase, alpha subunit: Ndas_4429; nitrate reductase / nitrite oxidoreductase, beta subunit: Ndas_4428; nitrate reductase gamma subunit: Ndas_4426.
Step 2: Nitrite => Ammonia. Ammonia + 3 NAD+ + 2 H2O <=> Nitrite + 3 NADH + 3 H+ (R00787, EC 1.7.1.15). Catalysed by nitrite reductase (NADH) large subunit: Ndas_2176; nitrite reductase (NADH) small subunit: Ndas_2177.

Name of this pathway: Nitrogen cycle - Nocardiopsis dassonvillei
KEGG pathway nda01310
Class: Pathway map

Modules complete in this genome:
  Dissimilatory nitrate reduction, nitrate => ammonia (M00530)
